blankName (saracardoso/Metabolic_Models): Glycolysis / Gluconeogenesis
Organism: Homo sapiens
40 reactions and 81 genes.

reaction | equation | compartment | EC | gene rule | PMID
MAR03905 | ethanol + NAD+ → acetaldehyde + H+ + NADH | cytosol | 1.1.1.1, 1.1.1.71 | ADHFE1 or ADH6 or PTGR3 or ADH1A or ADH7 or ADH1B or ADH5 or ADH4 or ADH1C | 10868354, 12491384, 12818203, 14674758, 15289102, 15299346, 15327949, 15682493, 15713978 Closed in the default model.
MAR04283 | acetaldehyde + H2O + NADP+ → acetate + 2 H+ + NADPH | cytosol | 1.2.1.5 | ALDH3B1 or ALDH3A1 or ALDH3B2 or ALDH1A3 | 16411662, 2060039, 7779080, 8155713, 8605195, 9228057 Closed in the default model.
MAR04097 | acetate + ATP + CoA → acetyl-CoA + AMP + PPi | cytosol | 6.2.1.1 | ACSS2 | 10843999, 11150295, 2884217, 4737256, 5995
MAR04133 | acetate + ATP + H+ → acetyl adenylate + PPi | cytosol | 6.2.1.1 | ACSS2 | 10843999, 14086739, 238571, 2901103
MAR04108 | acetyl adenylate + CoA → acetyl-CoA + AMP + H+ | cytosol | 6.2.1.1 | ACSS2 | 10843999, 14086739, 238571, 2901103
MAR03907 | ethanol + NADP+ → acetaldehyde + H+ + NADPH | cytosol | 1.1.1.2 | AKR1A1 | -
MAR04137 | CoA + NAD+ + pyruvate → acetyl-CoA + CO2 + NADH | mitochondria | 1.2.4.1, 2.3.1.12, 1.8.1.4, 1.2.1.51 | DLD and PDHX and (PDHA1 or PDHA2) and DLAT and PDHB | 11079566, 2643922, 8548923, 2249846 Closed in the default model.
MAR04281 | H+ + NADH + pyruvate ⇌ L-lactate + NAD+ | peroxisome | 1.1.1.27 | LDHB or LDHA or UEVLD or LDHC or LDHAL6A or LDHAL6B | 12042361, 17045662, 7449128, 9927705
MAR08357 | acetaldehyde + H2O + NAD+ → acetate + 2 H+ + NADH | mitochondria | 1.2.1.3 | ALDH3A2 or ALDH2 or ALDH1B1 or ALDH9A1 or ALDH7A1 | - Closed in the default model.
MAR04099 | acetate + ATP + CoA → acetyl-CoA + AMP + PPi | mitochondria | 6.2.1.1 | ACSS3 or ACSS1 | 10843999, 11150295, 2884217, 4737256, 5995 Closed in the default model.
MAR04360 | H2O + methylglyoxal + NADP+ → 2 H+ + NADPH + pyruvate | cytosol | 1.2.1.49 | PTGR3 | 20958, 4383524, 4391087, 6014, 7107625, 7107626, 7144586, 7763257, 7993370 Closed in the default model.
MAR04388 | H+ + NADH + pyruvate → L-lactate + NAD+ | cytosol | 1.1.1.27 | LDHB or LDHA or UEVLD or LDHC or LDHAL6A or LDHAL6B | 12042361, 17045662, 7449128, 9927705 Closed in the default model.
MAR04363 | 2-phospho-D-glycerate ⇌ H2O + PEP | cytosol | 4.2.1.11 | ENO1 or ENO3 or ENO2 | 3536714, 7357031
MAR04358 | ADP + H+ + PEP → ATP + pyruvate | cytosol | 2.7.1.40 | PKM or TMEM54 or PKLR or HCN3 | 1009117, 7154942 Closed in the default model.
MAR04365 | 2-phospho-D-glycerate → 3-phospho-D-glycerate | cytosol | 5.4.2.11 | PGAM2 or PGAM1 or BPGM or PGAM4 | 2840859, 6322090, 9688259 Closed in the default model.
MAR04368 | 1,3-bisphospho-D-glycerate + ADP ⇌ 3-phospho-D-glycerate + ATP | cytosol | 2.7.2.3 | CRISP3 or PGK1 or MIA3 or PGK2 | 367367, 4203909
MAR04370 | 1,3-bisphospho-D-glycerate + H2O → 3-phospho-D-glycerate + H+ + Pi | cytosol | 3.6.1.7 | ACYP1 or ACYP2 | -
MAR04371 | 1,3-bisphospho-D-glycerate → 2,3-bisphospho-D-glycerate + H+ | cytosol | 5.4.2.1, 5.4.2.4 | PGAM2 or PGAM1 or BPGM or PGAM4 | -
MAR04372 | 2,3-bisphospho-D-glycerate + H2O → 3-phospho-D-glycerate + Pi | cytosol | 3.1.3.13 | BPGM | -
MAR04373 | 1,3-bisphospho-D-glycerate + H+ + NADH ⇌ GAP + NAD+ + Pi | cytosol | 1.2.1.12 | GAPDHS or GAPDH | 12027953, 14993695, 3370218, 7144574
MAR04375 | DHAP + GAP → fructose-1,6-bisphosphate | cytosol | 4.1.2.13 | ALDOC or ALDOB or ALDOA or LOC112694756 | 10641038, 10797566, 12417303, 12676688, 1392515, 2752067 Closed in the default model.
MAR04377 | fructose-1,6-bisphosphate + H2O → fructose-6-phosphate + Pi | cytosol | 3.1.3.11 | FBP2 or FBP1 | 15295071, 214743, 3032541 Closed in the default model.
MAR04379 | ATP + fructose-6-phosphate → ADP + fructose-1,6-bisphosphate + H+ | cytosol | 2.7.1.11 | PFKP or PFKL or PFKM | 12049998, 5667967
MAR04301 | fructose-6-phosphate + UTP → fructose-1,6-bisphosphate + H+ + UDP | cytosol | 2.7.1.11 | PFKP or PFKL or PFKM or CFAP410 | 11945275, 4276999
MAR04381 | fructose-6-phosphate ⇌ glucose-6-phosphate | cytosol | 5.3.1.9 | GPI | 2272676, 2843500
MAR04396 | glucose-1-phosphate ⇌ glucose-6-phosphate | cytosol | 5.4.2.2, 5.4.2.5, 5.4.2.6, 5.2.2.2 | PGM1 or PGM5 or PGM2 | 600270
MAR07748 | beta-D-glucose-6-phosphate ⇌ glucose-6-phosphate | cytosol | 5.3.1.9 | GPI | -
MAR07749 | beta-D-glucose-6-phosphate ⇌ fructose-6-phosphate | cytosol | 5.3.1.9 | GPI | -
MAR04391 | DHAP ⇌ GAP | cytosol | 5.3.1.1 | TPI1 | 1168838, 15262334, 15522269, 1959537, 2339591
MAR04521 | glucose-6-phosphate + H2O → glucose + Pi | endoplasmic reticulum | 3.1.3.9 | G6PC1 or G6PC3 or G6PC2 | 12101013, 12485600, 1662952, 6291517, 6321405, 6935637
MAR06410 | H+ + lipoamide + pyruvate → CO2 + S-acetyldihydrolipoamide | mitochondria | 1.2.4.1 | (PDHA1 and PDHB) or (PDHA2 and PDHB) | 18032470, 2323578, 2748588 Closed in the default model.
MAR06412 | CoA + S-acetyldihydrolipoamide → acetyl-CoA + dihydrolipoamide | mitochondria | 2.3.1.12 | (DLD and PDHA1 and DLAT and PDHB) or (DLD and DLAT and PDHA2 and PDHB) | 12108679, 14741190 Closed in the default model.
MAR07745 | beta-D-glucose ⇌ glucose | cytosol | 5.1.3.3 | GALM | -
MAR04394 | ATP + glucose → ADP + glucose-6-phosphate + H+ | cytosol | 2.7.1.1, 2.7.1.2, 2.7.1.147 | GCK or HKDC1 or HK1 or ADPGK or HK2 or HK3 | 16906315, 7061426, 7150652, 8717435 Closed in the default model.
MAR07746 | ATP + beta-D-glucose → ADP + beta-D-glucose-6-phosphate + H+ | cytosol | 2.7.1.1, 2.7.1.2 | GCK or HKDC1 or HK1 or HK2 or HK3 | - Closed in the default model.
MAR07747 | ADP + beta-D-glucose → AMP + beta-D-glucose-6-phosphate + H+ | cytosol | 2.7.1.147 | ADPGK | -
MAR08360 | ethanol + H2O2 → acetaldehyde + 2 H2O | peroxisome | 1.11.1.6 | CAT | -
MAR08757 | ethanol + H+ + NADPH + O2 → acetaldehyde + 2 H2O + NADP+ | cytosol | - | CYP2E1 | - Closed in the default model.
Glycerol-3-Phosphate Dehydrogenase (FAD), Mitochondrial | FAD [mitochondria] + sn-glycerol-3-phosphate [cytosol] → DHAP [cytosol] + FADH2 [mitochondria] | several | 1.1.99.5 | GPD2 | 11385633, 8549872 Closed in the default model.
MAR04355 | DHAP + erythrose-4-phosphate → sedoheptulose-1,7-bisphosphate | cytosol | 4.1.2.13 | ALDOC or ALDOB or ALDOA or LOC112694756 | 10214945, 2198022, 4052378, 4084320, 6952783

Genes: ADHFE1, ADH6, PTGR3, ADH1A, ADH7, ADH1B, ADH5, ADH4, ADH1C, AKR1A1, ACSS2, ACSS3, ACSS1, DLD, PDHX, PDHA1, PDHA2, DLAT, PDHB, LDHB, LDHA, UEVLD, LDHC, LDHAL6A, LDHAL6B, ALDH3B1, ALDH3A1, ALDH3B2, ALDH1A3, ALDH3A2, ALDH2, ALDH1B1, ALDH9A1, ALDH7A1, PFKP, PFKL, PFKM, CFAP410, ALDOC, ALDOB, ALDOA, LOC112694756, PKM, TMEM54, PKLR, HCN3, ENO1, ENO3, ENO2, PGAM2, PGAM1, BPGM, PGAM4, CRISP3, PGK1, MIA3, PGK2, ACYP1, ACYP2, GAPDHS, GAPDH, FBP2, FBP1, GPI, TPI1, GCK, HKDC1, HK1, ADPGK, HK2, HK3, PGM1, PGM5, PGM2, G6PC1, G6PC3, G6PC2, GALM, CAT, CYP2E1, GPD2